C_beijerinckii_13821 (DriesClose/Validation-PaRMMoSaHN): Reactions with no subsystem (part 1 of 3)
Organism: an organism or community that the file does not name
367 reactions and 156 genes.

1. trehalose transport via PEP:Pyr PTS (rxn02005_c0)
   Phosphoenolpyruvate [cytosol] + TRHL [extracellular space] → Pyruvate [cytosol] + Trehalose 6-phosphate [cytosol]
   Genes: EGBHEG_02750 or EGBHEG_06305 or EGBHEG_15250

2. pyruvate reversible transport via proton symport (rxn05469_c0)
   H+ [extracellular space] + Pyruvate [extracellular space] ⇌ H+ [cytosol] + Pyruvate [cytosol]
   Genes: EGBHEG_25705

3. L-ascorbate transport via PEP:Pyr PTS (periplasm) (rxn08158_c0)
   Phosphoenolpyruvate [cytosol] + L-Ascorbate [extracellular space] ⇌ Pyruvate [cytosol] + L-Ascorbate 6-phosphate [cytosol]
   Genes: EGBHEG_04970

4. ATP phosphohydrolase (polar-amino-acid-importing) (rxn05146_c0), EC 3.6.3.21
   H2O [cytosol] + ATP [cytosol] + L-Glutamate [extracellular space] → Phosphate [cytosol] + H+ [cytosol] + ADP [cytosol] + L-Glutamate [cytosol]
   Genes: EGBHEG_03140 or EGBHEG_07195 or EGBHEG_10535

5. GLUt2 (rxn05297_c0)
   L-Glutamate [extracellular space] + H+ [extracellular space] ⇌ H+ [cytosol] + L-Glutamate [cytosol]
   Genes: EGBHEG_08725 or EGBHEG_10925 or EGBHEG_11170 or EGBHEG_15625 or EGBHEG_17065 or EGBHEG_21515

6. Na+/glutamate symport (rxn05298_c0)
   L-Glutamate [extracellular space] + Na+ [extracellular space] ⇌ L-Glutamate [cytosol] + Na+ [cytosol]
   Genes: EGBHEG_08725 or EGBHEG_10925 or EGBHEG_11170 or EGBHEG_15625 or EGBHEG_17065 or EGBHEG_21515

7. Bacterial Gram-positive biomass reaction (bio1)
   36.5027 H2O + 0.0051655 TPP + 0.0051655 Riboflavin + 41.3099 ATP + 0.0051655 NAD + 0.00729445 Fe2+ + 0.00729445 fe3 + 0.302882 L-Glutamate + 0.302882 L-Glutamine + 0.0051655 NADP + 0.0051655 CoA + 0.0434227 UTP + 0.0051655 FAD + 0.0051655 Pyridoxal phosphate + 0.131708 L-Methionine + 0.0051655 S-Adenosyl-L-methionine + 0.25153 L-Serine + 0.0051655 GSH + 0.065235 GTP + 0.172124 L-Aspartate + 0.310489 L-Alanine + 0.475006 Glycine + 0.37563 L-Lysine + 0.172124 L-Asparagine + 0.00729445 Sulfate + 0.224427 L-Arginine + 0.0401912 CTP + 0.063239 L-Tryptophan + 0.204457 L-Phenylalanine + 0.128855 L-Tyrosine + 0.216819 L-Threonine + 0.0660919 L-Cysteine + 0.0051655 Tetrahydrofolate + 0.0051655 10-Formyltetrahydrofolate + 0.0051655 5-Methyltetrahydrofolate + 0.403208 L-Leucine + 0.0142772 dATP + 0.0051655 Putrescine + 0.0950963 L-Histidine + 0.357086 L-Valine + 0.186864 L-Proline + 0.0277901 dGTP + 0.0051655 Spermidine + 0.0142772 TTP + 0.313818 L-Isoleucine + 0.0277901 dCTP + 0.0051655 Calomide + 0.00189232 Bactoprenyl diphosphate + 0.00729445 Co2+ + 0.0051655 Heme + 0.00729445 Mn2+ + 0.00729445 Zn2+ + 0.0051655 ACP + 0.00729445 Ca2+ + 0.00729445 Cu2+ + 0.00729445 K+ + 0.00729445 Cl- + 0.00729445 Mg + 0.00868943 phosphatidylethanolamine dioctadecanoyl + 0.00189232 glycerol teichoic acid (n=45), linked, unsubstituted + 0.00189232 glycerol teichoic acid (n=45), linked, glucose substituted + 0.00189232 glycerol teichoic acid (n=45), linked, D-ala substituted + 0.00868943 Diisoheptadecanoylphosphatidylethanolamine + 0.00868943 Dianteisoheptadecanoylphosphatidylethanolamine + 0.0051655 Siroheme + 0.00868943 Phosphatidylglycerol dioctadecanoyl + 0.00868943 Stearoylcardiolipin (B. subtilis) + 0.00868943 Diisoheptadecanoylphosphatidylglycerol + 0.00868943 Isoheptadecanoylcardiolipin (B. subtilis) + 0.00868943 Dianteisoheptadecanoylphosphatidylglycerol + 0.00868943 Anteisoheptadecanoylcardiolipin (B. subtilis) + 0.00189232 tcam + 0.00189232 Peptidoglycan polymer (n subunits) + 0.00189232 Stearoyllipoteichoic acid (n=24), linked, unsubstituted + 0.00189232 Isoheptadecanoyllipoteichoic acid (n=24), linked, unsubstituted + 0.00189232 Anteisoheptadecanoyllipoteichoic acid (n=24), linked, unsubstituted + 0.00189232 Stearoyllipoteichoic acid (n=24), linked, glucose substituted + 0.00189232 Isoheptadecanoyllipoteichoic acid (n=24), linked, glucose substituted + 0.00189232 Anteisoheptadecanoyllipoteichoic acid (n=24), linked, glucose substituted + 0.00189232 Stearoyllipoteichoic acid (n=24), linked, N-acetyl-D-glucosamine + 0.00189232 Isoheptadecanoyllipoteichoic acid (n=24), linked, N-acetyl-D-glucosamine + 0.00189232 Anteisoheptadecanoyllipoteichoic acid (n=24), linked, N-acetyl-D-glucosamine + 0.00189232 Stearoyllipoteichoic acid (n=24), linked, D-alanine substituted + 0.00189232 Isoheptadecanoyllipoteichoic acid (n=24), linked, D-alanine substituted + 0.00189232 Anteisoheptadecanoyllipoteichoic acid (n=24), linked, D-alanine substituted → 0.285899 PPi + 41.2497 Phosphate + 41.257 H+ + 41.257 ADP + 0.0051655 Dimethylbenzimidazole + 0.0051655 apo-ACP + 0.00756929 Peptidoglycan polymer (n-1 subunits) + 0.0051655 Cobinamide + Biomass  (cytosol)

8. ATP:cobinamide Cobeta-adenosyltransferase (rxn05029_c0), EC 2.5.1.17
   ATP + Cobinamide ⇌ Triphosphate + Adenosyl cobinamide  (cytosol)

9. Adenosyl cobinamide kinase (rxn03536_c0), EC 2.7.1.156
   ATP + Adenosyl cobinamide → H+ + ADP + Adenosyl cobinamide phosphate  (cytosol)

10. Adenosyl cobinamide phosphate guanyltransferase (rxn03537_c0), EC 2.7.7.62
   GTP + Adenosyl cobinamide phosphate ⇌ PPi + Adenosylcobinamide-GDP  (cytosol)

11. Peptidoglycan subunit synthesis (rxn10199_c0)
   Undecaprenyl-diphospho-N-acetylmuramoyl--N-acetylglucosamine-L-ala-D-glu-meso-2-6-diaminopimeloyl-D-ala-D-ala + Peptidoglycan polymer (n-1 subunits) ⇌ Bactoprenyl diphosphate + Peptidoglycan polymer (n subunits)  (cytosol)

12. D-Glucose-ABC transport (rxn05147_c0), EC 7.5.2.-
   H2O [cytosol] + ATP [cytosol] + D-Glucose [extracellular space] → Phosphate [cytosol] + H+ [cytosol] + D-Glucose [cytosol] + ADP [cytosol]
   Genes: EGBHEG_03075 or EGBHEG_06130 or EGBHEG_09075 or EGBHEG_17855

13. ATP phosphohydrolase (polar-amino-acid-importing) (rxn05152_c0), EC 3.6.3.21
   H2O [cytosol] + ATP [cytosol] + L-Aspartate [extracellular space] → Phosphate [cytosol] + H+ [cytosol] + ADP [cytosol] + L-Aspartate [cytosol]
   Genes: EGBHEG_03140 or EGBHEG_07195 or EGBHEG_10535

14. Aspartate-H+ symport (rxn05217_c0)
   L-Aspartate [extracellular space] + H+ [extracellular space] ⇌ H+ [cytosol] + L-Aspartate [cytosol]
   Genes: EGBHEG_06375 or EGBHEG_10925 or EGBHEG_15625 or EGBHEG_21515

15. sulfate-transporting ATPase (rxn05153_c0), EC 3.6.3.25
   H2O [cytosol] + ATP [cytosol] + Sulfate [extracellular space] → Phosphate [cytosol] + H+ [cytosol] + ADP [cytosol] + Sulfate [cytosol]
   Genes: EGBHEG_10420 or EGBHEG_10430 or EGBHEG_17855

16. sulfate transport in via proton symport (rxn05651_c0), EC 2.A.53.-.-
   Sulfate [extracellular space] + 2 H+ [extracellular space] ⇌ 2 H+ [cytosol] + Sulfate [cytosol]
   Genes: EGBHEG_02445 or EGBHEG_03580 or EGBHEG_05680 or EGBHEG_16905 or EGBHEG_25625

17. sulfate transport via sodium symport (rxn12811_c0)
   Sulfate [extracellular space] + 2 Na+ [extracellular space] ⇌ Sulfate [cytosol] + 2 Na+ [cytosol]
   Genes: EGBHEG_02445 or EGBHEG_03580 or EGBHEG_05680 or EGBHEG_16905 or EGBHEG_25625

18. Urea-ABC transport (rxn05157_c0)
   H2O [cytosol] + ATP [cytosol] + Urea [extracellular space] → Phosphate [cytosol] + H+ [cytosol] + ADP [cytosol] + Urea [cytosol]

19. Urea transport via facilitate diffusion (rxn05667_c0)
   Urea [extracellular space] ⇌ Urea [cytosol]

20. choline transport via ABC system (rxn05159_c0)
   H2O [cytosol] + ATP [cytosol] + Choline [extracellular space] → Phosphate [cytosol] + H+ [cytosol] + ADP [cytosol] + Choline [cytosol]
   Genes: EGBHEG_05660 or EGBHEG_12520 or EGBHEG_17855

21. D-galactose transport via ABC system (rxn05162_c0)
   H2O [cytosol] + ATP [cytosol] + Galactose [extracellular space] → Phosphate [cytosol] + H+ [cytosol] + ADP [cytosol] + Galactose [cytosol]
   Genes: EGBHEG_09075 or EGBHEG_17855

22. D-galactose transport in via proton symport (rxn05566_c0)
   Galactose [extracellular space] + H+ [extracellular space] ⇌ H+ [cytosol] + Galactose [cytosol]
   Genes: EGBHEG_16225 or EGBHEG_20425 or EGBHEG_24485

23. nonpolar-amino-acid-transporting ATPase (rxn05165_c0), EC 3.6.3.22
   H2O [cytosol] + ATP [cytosol] + L-Proline [extracellular space] → Phosphate [cytosol] + H+ [cytosol] + ADP [cytosol] + L-Proline [cytosol]
   Genes: EGBHEG_00050 or EGBHEG_05655 or EGBHEG_05660 or EGBHEG_07195 or EGBHEG_11445

24. Na+/Proline-L symporter (rxn05221_c0)
   L-Proline [extracellular space] + Na+ [extracellular space] ⇌ L-Proline [cytosol] + Na+ [cytosol]
   Genes: EGBHEG_11170 or EGBHEG_11485 or EGBHEG_17065 or EGBHEG_17930

25. L-proline transport in via proton symport (rxn05638_c0)
   L-Proline [extracellular space] + H+ [extracellular space] ⇌ H+ [cytosol] + L-Proline [cytosol]
   Genes: EGBHEG_11170 or EGBHEG_11485 or EGBHEG_17065 or EGBHEG_17930

26. transport of l-proline [extraorganism-cytosol](secondary symport) (rxn12451_c0)
   H+ [extracellular space] + L-Proline [periplasm] ⇌ H+ [cytosol] + L-Proline [cytosol]
   Genes: EGBHEG_11170 or EGBHEG_11485 or EGBHEG_17065 or EGBHEG_17930

27. D-xylose transport via ABC system (rxn05167_c0)
   H2O [cytosol] + ATP [cytosol] + Xylose [extracellular space] → Phosphate [cytosol] + H+ [cytosol] + ADP [cytosol] + Xylose [cytosol]
   Genes: EGBHEG_03075 or EGBHEG_06130 or EGBHEG_09015 or EGBHEG_09075 or EGBHEG_10680 or EGBHEG_17855

28. D-xylose transport in via proton symport (rxn05671_c0)
   Xylose [extracellular space] + H+ [extracellular space] ⇌ H+ [cytosol] + Xylose [cytosol]
   Genes: EGBHEG_10785 or EGBHEG_24485

29. nonpolar-amino-acid-transporting ATPase (rxn05168_c0), EC 3.6.3.22
   H2O [cytosol] + ATP [cytosol] + L-Valine [extracellular space] → Phosphate [cytosol] + H+ [cytosol] + ADP [cytosol] + L-Valine [cytosol]
   Genes: EGBHEG_03140 or EGBHEG_05050 or EGBHEG_05065 or EGBHEG_07195 or EGBHEG_11570

30. L-valine transport in via sodium symport (rxn05242_c0)
   L-Valine [extracellular space] + Na+ [extracellular space] ⇌ L-Valine [cytosol] + Na+ [cytosol]
   Genes: EGBHEG_11170 or EGBHEG_15235 or EGBHEG_17065 or EGBHEG_20930

31. L-valine transport in via proton symport (rxn05669_c0)
   L-Valine [extracellular space] + H+ [extracellular space] ⇌ H+ [cytosol] + L-Valine [cytosol]
   Genes: EGBHEG_11170 or EGBHEG_15235 or EGBHEG_17065 or EGBHEG_20930

32. ATP phosphohydrolase (taurine-importing) (rxn05172_c0), EC 3.6.3.36, 3.A.1.17.-
   H2O [cytosol] + ATP [cytosol] + Taurine [extracellular space] → Phosphate [cytosol] + H+ [cytosol] + ADP [cytosol] + Taurine [cytosol]
   Genes: EGBHEG_08560 or EGBHEG_14975

33. thiosulfate transport via ABC system (rxn05176_c0), EC 3.6.3.25, 7.3.2.d
   H2O [cytosol] + ATP [cytosol] + H2S2O3 [extracellular space] → Phosphate [cytosol] + H+ [cytosol] + ADP [cytosol] + H2S2O3 [cytosol]
   Genes: EGBHEG_10420 or EGBHEG_10430

34. thiamine transport via ABC system (rxn05177_c0), EC 7.6.2.p
   H2O [cytosol] + ATP [cytosol] + Thiamin [extracellular space] → Phosphate [cytosol] + H+ [cytosol] + ADP [cytosol] + Thiamin [cytosol]
   Genes: EGBHEG_01680

35. Thiamine transporter (rxn09657_c0)
   Thiamin [extracellular space] + H+ [extracellular space] ⇌ H+ [cytosol] + Thiamin [cytosol]
   Genes: EGBHEG_05680 or EGBHEG_16905 or EGBHEG_22910

36. Carnitine-ABC transport (rxn05180_c0)
   H2O [cytosol] + ATP [cytosol] + Carnitine [extracellular space] → Phosphate [cytosol] + H+ [cytosol] + ADP [cytosol] + Carnitine [cytosol]
   Genes: EGBHEG_01720

37. L-carnitine outward transport (H+ antiport) (rxn08262_c0)
   Carnitine [extracellular space] + H+ [extracellular space] ⇌ H+ [cytosol] + Carnitine [cytosol]
   Genes: EGBHEG_01720

38. transport of l-carnitine [extraorganism-cytosol](secondary symport) (rxn12364_c0)
   H+ [extracellular space] + Carnitine [periplasm] ⇌ H+ [cytosol] + Carnitine [cytosol]
   Genes: EGBHEG_01720

39. Glycine betaine transport via ABC system (rxn05181_c0), EC 3.A.1.12.-
   H2O [cytosol] + ATP [cytosol] + BET [extracellular space] → Phosphate [cytosol] + H+ [cytosol] + ADP [cytosol] + BET [cytosol]
   Genes: EGBHEG_05660 or EGBHEG_11445

40. Vitamin ABC transport (rxn05187_c0)
   H2O [cytosol] + ATP [cytosol] + Vitamin B12 [extracellular space] → Phosphate [cytosol] + H+ [cytosol] + ADP [cytosol] + Vitamin B12 [cytosol]
   Genes: EGBHEG_13065 or EGBHEG_13335

41. Crotono-betaine ABC transport (rxn05192_c0)
   H2O [cytosol] + ATP [cytosol] + crotonobetaine [extracellular space] → Phosphate [cytosol] + H+ [cytosol] + ADP [cytosol] + crotonobetaine [cytosol]
   Genes: EGBHEG_01720

42. cronobetaine outward transport (H+ antiport) (rxn08270_c0)
   crotonobetaine [extracellular space] + H+ [extracellular space] ⇌ H+ [cytosol] + crotonobetaine [cytosol]
   Genes: EGBHEG_01720

43. Uracil permease (rxn05197_c0), EC 2.A.40.-.-
   H+ [extracellular space] + Uracil [extracellular space] ⇌ H+ [cytosol] + Uracil [cytosol]
   Genes: EGBHEG_22120

44. transport of uracil [extraorganism-cytosol](secondary symport) (rxn12368_c0)
   H+ [extracellular space] + Uracil [periplasm] ⇌ H+ [cytosol] + Uracil [cytosol]
   Genes: EGBHEG_22120

45. Transport of cytidine, extracellular (rxn05198_c0)
   H+ [extracellular space] + Cytidine [extracellular space] ⇌ H+ [cytosol] + Cytidine [cytosol]
   Genes: EGBHEG_10680

46. cytidine transport in via sodium symport (rxn10857_c0)
   Cytidine [extracellular space] + Na+ [extracellular space] ⇌ Cytidine [cytosol] + Na+ [cytosol]
   Genes: EGBHEG_10680

47. Uridine permease (rxn05199_c0)
   H+ [extracellular space] + Uridine [extracellular space] ⇌ H+ [cytosol] + Uridine [cytosol]
   Genes: EGBHEG_02445

48. uridine transport in via sodium symport (rxn10895_c0)
   Uridine [extracellular space] + Na+ [extracellular space] ⇌ Uridine [cytosol] + Na+ [cytosol]
   Genes: EGBHEG_02445

49. transport of uridine [extraorganism-cytosol](secondary symport) (rxn12460_c0)
   H+ [extracellular space] + Uridine [periplasm] ⇌ H+ [cytosol] + Uridine [cytosol]
   Genes: EGBHEG_02445

50. Xanthine ion-coupled transport (rxn05202_c0), EC 2.A.40.-.-
   H+ [extracellular space] + XAN [extracellular space] ⇌ H+ [cytosol] + XAN [cytosol]
   Genes: EGBHEG_01180 or EGBHEG_11080

51. transport of xanthine [extraorganism-cytosol](secondary symport) (rxn12440_c0)
   H+ [extracellular space] + XAN [periplasm] ⇌ H+ [cytosol] + XAN [cytosol]
   Genes: EGBHEG_01180 or EGBHEG_11080

52. Guanosine ion-coupled transport (rxn05204_c0)
   H+ [extracellular space] + Guanosine [extracellular space] ⇌ H+ [cytosol] + Guanosine [cytosol]
   Genes: EGBHEG_01150

53. transport of guanosine [extraorganism-cytosol](secondary symport) (rxn12427_c0)
   H+ [extracellular space] + Guanosine [periplasm] ⇌ H+ [cytosol] + Guanosine [cytosol]
   Genes: EGBHEG_01150

54. Na+/malate symporter (rxn05207_c0)
   L-Malate [extracellular space] + 2 Na+ [extracellular space] ⇌ L-Malate [cytosol] + 2 Na+ [cytosol]
   Genes: EGBHEG_00875 or EGBHEG_15625 or EGBHEG_21515

55. Maltose permease MAL31 (rxn05605_c0), EC 2.A.56.-.-
   2 H+ [extracellular space] + L-Malate [extracellular space] ⇌ 2 H+ [cytosol] + L-Malate [cytosol]
   Genes: EGBHEG_00875 or EGBHEG_15625 or EGBHEG_21515

56. transport of malate [extraorganism-cytosol](secondary symport) TDT family (rxn12446_c0)
   H+ [extracellular space] + L-Malate [periplasm] ⇌ H+ [cytosol] + L-Malate [cytosol]
   Genes: EGBHEG_00875 or EGBHEG_15625 or EGBHEG_21515

57. phosphate Na+ symporter (rxn05210_c0)
   Phosphate [extracellular space] + 2 Na+ [extracellular space] ⇌ Phosphate [cytosol] + 2 Na+ [cytosol]
   Genes: EGBHEG_00100 or EGBHEG_08725

58. Transport of citrate, extracellular (rxn05211_c0), EC 2.A.1.6.-
   3 H+ [extracellular space] + Citrate [extracellular space] ⇌ 3 H+ [cytosol] + Citrate [cytosol]
   Genes: EGBHEG_03245 or EGBHEG_06555

59. transport of citrate [extraorganism-cytosol](secondary symport) (rxn12371_c0)
   H+ [extracellular space] + Citrate [periplasm] ⇌ H+ [cytosol] + Citrate [cytosol]
   Genes: EGBHEG_03245 or EGBHEG_06555

60. Alanine-Sodium symporter (rxn05215_c0)
   Na+ [extracellular space] + L-Alanine [extracellular space] ⇌ L-Alanine [cytosol] + Na+ [cytosol]
   Genes: EGBHEG_05755 or EGBHEG_09590 or EGBHEG_11170 or EGBHEG_11485 or EGBHEG_17065

61. L-alanine transport in via proton symport (rxn05496_c0)
   H+ [extracellular space] + L-Alanine [extracellular space] ⇌ H+ [cytosol] + L-Alanine [cytosol]
   Genes: EGBHEG_05755 or EGBHEG_09590 or EGBHEG_11170 or EGBHEG_11485 or EGBHEG_17065

62. Biotin ABC transporter (rxn05223_c0)
   H2O [cytosol] + ATP [cytosol] + BIOT [extracellular space] → Phosphate [cytosol] + H+ [cytosol] + ADP [cytosol] + BIOT [cytosol]
   Genes: EGBHEG_24110 or EGBHEG_24115

63. Biotin uptake (rxn09693_c0)
   H+ [extracellular space] + BIOT [extracellular space] ⇌ H+ [cytosol] + BIOT [cytosol]
   Genes: EGBHEG_08725

64. Riboflavin permease (rxn05224_c0)
   Riboflavin [extracellular space] ⇌ Riboflavin [cytosol]
   Genes: EGBHEG_01975

65. D-glucose transport via PEP:Pyr PTS (rxn05226_c0)
   Phosphoenolpyruvate [cytosol] + D-Glucose [extracellular space] → Pyruvate [cytosol] + D-glucose-6-phosphate [cytosol]
   Genes: EGBHEG_06305 or EGBHEG_14190 or EGBHEG_26270 or EGBHEG_26280 or EGBHEG_26550

66. PHEt6 (rxn05306_c0), EC 2.A.3.1.-
   H+ [extracellular space] + L-Phenylalanine [extracellular space] ⇌ H+ [cytosol] + L-Phenylalanine [cytosol]
   Genes: EGBHEG_05755 or EGBHEG_17065

67. SERt2 (rxn05307_c0), EC 2.A.42.-.-
   H+ [extracellular space] + L-Serine [extracellular space] ⇌ H+ [cytosol] + L-Serine [cytosol]
   Genes: EGBHEG_05755 or EGBHEG_11170 or EGBHEG_11485 or EGBHEG_17065

68. L-serine via sodium symport (periplasm) (rxn09247_c0)
   Na+ [extracellular space] + L-Serine [extracellular space] ⇌ L-Serine [cytosol] + Na+ [cytosol]
   Genes: EGBHEG_05755 or EGBHEG_11170 or EGBHEG_11485 or EGBHEG_17065

69. Phosphatidylserine syntase (n-C18:0) (rxn09210_c0), EC 2.7.8.8
   L-Serine + CDP-1,2-dioctadecanoylglycerol → 2 H+ + CMP + phosphatidylserine dioctadecanoyl  (cytosol)

70. isoheptadecanoyl-CDPdiacylglycerol-serine O-phosphatidyltransferase (rxn10226_c0), EC 2.7.8.8
   L-Serine + CDP-1,2-diisoheptadecanoylglycerol → 2 H+ + CMP + Diisoheptadecanoylphosphatidylserine  (cytosol)

71. anteisoheptadecanoyl-CDPdiacylglycerol-serine O-phosphatidyltransferase (rxn10227_c0), EC 2.7.8.8
   L-Serine + CDP-1,2-dianteisoheptadecanoylglycerol → 2 H+ + CMP + Dianteisoheptadecanoylphosphatidylserine  (cytosol)

72. Pantothenate reversible transport via proton symport (rxn05308_c0)
   H+ [extracellular space] + PAN [extracellular space] ⇌ H+ [cytosol] + PAN [cytosol]
   Genes: EGBHEG_08725 or EGBHEG_17930

73. Pantothenate sodium symporter (periplasm) (rxn09165_c0)
   Na+ [extracellular space] + PAN [extracellular space] ⇌ PAN [cytosol] + Na+ [cytosol]
   Genes: EGBHEG_08725 or EGBHEG_17930

74. Inorganic phosphate transporter (rxn05312_c0), EC 2.A.20.-.-
   Phosphate [extracellular space] + 2 H+ [extracellular space] ⇌ Phosphate [cytosol] + 2 H+ [cytosol]
   Genes: EGBHEG_00100 or EGBHEG_08725

75. Ammonia transport via diffusion (rxn05466_c0)
   NH3 [extracellular space] ⇌ NH3 [cytosol]
   Genes: EGBHEG_06365

76. glycolate transport via proton symport, reversible (rxn05470_c0)
   H+ [extracellular space] + Glycolate [extracellular space] ⇌ H+ [cytosol] + Glycolate [cytosol]
   Genes: EGBHEG_05735

77. glycolate transport via sodium symport (periplasm) (rxn08652_c0)
   Na+ [extracellular space] + Glycolate [extracellular space] ⇌ Glycolate [cytosol] + Na+ [cytosol]
   Genes: EGBHEG_05735

78. transport of glycolate [extraorganism-cytosol](secondary symport) (rxn12367_c0)
   H+ [extracellular space] + Glycolate [periplasm] ⇌ H+ [cytosol] + Glycolate [cytosol]
   Genes: EGBHEG_05735

79. N-Acetyl-D-glucosamine transport via PEP:Pyr PTS (rxn05485_c0)
   Phosphoenolpyruvate [cytosol] + N-Acetyl-D-glucosamine [extracellular space] → Pyruvate [cytosol] + N-Acetyl-D-glucosamine 6-phosphate [cytosol]
   Genes: EGBHEG_14190

80. acetate reversible transport via proton symport (rxn05488_c0), EC 2.A.1.13.-
   H+ [extracellular space] + Acetate [extracellular space] ⇌ H+ [cytosol] + Acetate [cytosol]
   Genes: EGBHEG_03580 or EGBHEG_15625

81. Na+/Acetate symport (periplasm) (rxn08062_c0)
   Na+ [extracellular space] + Acetate [extracellular space] ⇌ Acetate [cytosol] + Na+ [cytosol]
   Genes: EGBHEG_03580 or EGBHEG_15625

82. D-alanine transport via proton symport (rxn05494_c0), EC 2.A.3.1.-
   H+ [extracellular space] + D-Alanine [extracellular space] ⇌ H+ [cytosol] + D-Alanine [cytosol]
   Genes: EGBHEG_05755 or EGBHEG_11485 or EGBHEG_17065

83. D-Alanine-Sodium symporter (rxn13660_c0)
   Na+ [extracellular space] + D-Alanine [extracellular space] ⇌ D-Alanine [cytosol] + Na+ [cytosol]
   Genes: EGBHEG_05755 or EGBHEG_11485 or EGBHEG_17065

84. D-alanine-poly(phosphoribitol) ligase (rxn10191_c0), EC 6.1.1.13
   45 ATP + 45 D-Alanine + Prenol-45n teichoic acid → 45 PPi + 90 H+ + 45 AMP + Prenol-45n teichoic acid-alanine substituted  (cytosol)

85. stearoyl-lipoteichoic acid synthesis (n=24), unlinked, D-alanine substituted (rxn10318_c0)
   24 ATP + 24 D-Alanine + Stearoyllipoteichoic acid (n=24), linked, unsubstituted → 24 PPi + 48 H+ + 24 AMP + Stearoyllipoteichoic acid (n=24), linked, D-alanine substituted  (cytosol)

86. isoheptadecanoyl-lipoteichoic acid synthesis (n=24), unlinked, D-alanine substituted (rxn10319_c0)
   24 ATP + 24 D-Alanine + Isoheptadecanoyllipoteichoic acid (n=24), linked, unsubstituted → 24 PPi + 48 H+ + 24 AMP + Isoheptadecanoyllipoteichoic acid (n=24), linked, D-alanine substituted  (cytosol)

87. anteisoheptadecanoyl-lipoteichoic acid synthesis (n=24), unlinked, D-alanine substituted (rxn10320_c0)
   24 ATP + 24 D-Alanine + Anteisoheptadecanoyllipoteichoic acid (n=24), linked, unsubstituted → 24 PPi + 48 H+ + 24 AMP + Anteisoheptadecanoyllipoteichoic acid (n=24), linked, D-alanine substituted  (cytosol)

88. arsenite transporter via uniport (rxn05507_c0)
   Arsenite [cytosol] ⇌ Arsenite [extracellular space]
   Genes: EGBHEG_01790 or EGBHEG_01800 or EGBHEG_24485

89. cellobiose transport via PEP:Pyr PTS (rxn05518_c0)
   Phosphoenolpyruvate [cytosol] + CELB [extracellular space] → Pyruvate [cytosol] + cellobiose 6-phoshate [cytosol]
   Genes: EGBHEG_04535 or EGBHEG_08690 or EGBHEG_20950 or EGBHEG_26215

90. D-fructose transport via PEP:Pyr PTS (rxn05560_c0)
   Phosphoenolpyruvate [cytosol] + D-Fructose [extracellular space] → Pyruvate [cytosol] + D-fructose-1-phosphate [cytosol]
   Genes: EGBHEG_00465 or EGBHEG_04755 or EGBHEG_07910 or EGBHEG_14190 or EGBHEG_15250 or EGBHEG_24040 or EGBHEG_26270 or EGBHEG_26280

91. Proline-specific permease (rxn05564_c0)
   H+ [extracellular space] + GABA [extracellular space] ⇌ H+ [cytosol] + GABA [cytosol]
   Genes: EGBHEG_08730 or EGBHEG_10925 or EGBHEG_17065

92. transport of 4-aminobutyrate [extraorganism-cytosol](secondary symport) (rxn12377_c0)
   H+ [extracellular space] + GABA [periplasm] ⇌ H+ [cytosol] + GABA [cytosol]
   Genes: EGBHEG_08730 or EGBHEG_10925 or EGBHEG_17065

93. D-gluconate transport via proton symport, reversible (rxn05571_c0)
   H+ [extracellular space] + GLCN [extracellular space] ⇌ H+ [cytosol] + GLCN [cytosol]
   Genes: EGBHEG_08930 or EGBHEG_24485 or EGBHEG_26270

94. D-glucarate transport via proton symport, reversible (rxn05572_c0), EC 2.A.3.1.-
   H+ [extracellular space] + D-Glucarate [extracellular space] ⇌ H+ [cytosol] + D-Glucarate [cytosol]
   Genes: EGBHEG_08725

95. D-glucose transport in via proton symport (rxn05573_c0)
   D-Glucose [extracellular space] + H+ [extracellular space] → H+ [cytosol] + D-Glucose [cytosol]
   Genes: EGBHEG_16225 or EGBHEG_20425 or EGBHEG_23760 or EGBHEG_24485

96. D-glucuronate transport via proton symport, reversible (rxn05574_c0), EC 2.A.1.14.-
   H+ [extracellular space] + Glucuronate [extracellular space] ⇌ H+ [cytosol] + Glucuronate [cytosol]
   Genes: EGBHEG_08725

97. glycine transport in/out via proton symport (rxn05582_c0), EC 2.A.3.1.-
   Glycine [extracellular space] + H+ [extracellular space] ⇌ H+ [cytosol] + Glycine [cytosol]
   Genes: EGBHEG_05755 or EGBHEG_11170 or EGBHEG_11485 or EGBHEG_17065 or EGBHEG_24485

98. glycine transport in via sodium symport (periplasm) (rxn08661_c0)
   Glycine [extracellular space] + Na+ [extracellular space] ⇌ Glycine [cytosol] + Na+ [cytosol]
   Genes: EGBHEG_05755 or EGBHEG_11170 or EGBHEG_11485 or EGBHEG_17065 or EGBHEG_24485

99. glycine oxidase (rxn23045_c0), EC 1.4.3.3, 1.4.3.19
   O2 + Glycine → H+ + H2O2 + Iminoglycine  (cytosol)

100. Myo-inositol transporter 1 (rxn05593_c0)
   H+ [extracellular space] + L-Inositol [extracellular space] ⇌ H+ [cytosol] + L-Inositol [cytosol]
   Genes: EGBHEG_20425 or EGBHEG_24485

101. Na+/myo-inositol symporter (periplasm) (rxn08752_c0)
   Na+ [extracellular space] + L-Inositol [extracellular space] ⇌ L-Inositol [cytosol] + Na+ [cytosol]
   Genes: EGBHEG_20425 or EGBHEG_24485

102. potassium irreversible transport via proton symporter (rxn05595_c0), EC 2.A.37.-.-
   H+ [cytosol] + K+ [extracellular space] ⇌ H+ [extracellular space] + K+ [cytosol]
   Genes: EGBHEG_02445 or EGBHEG_04955 or EGBHEG_08725 or EGBHEG_15625 or EGBHEG_16600 or EGBHEG_16605 or EGBHEG_17375 or EGBHEG_19890 or EGBHEG_21515

103. maltose transport via PEP:Pyr PTS (rxn05607_c0)
   Phosphoenolpyruvate [cytosol] + Maltose [extracellular space] → Pyruvate [cytosol] + maltose-6-phosphate [cytosol]
   Genes: EGBHEG_06305 or EGBHEG_26550

104. D-mannose transport via PEP:Pyr PTS (rxn05610_c0)
   Phosphoenolpyruvate [cytosol] + D-Mannose [extracellular space] → Pyruvate [cytosol] + D-mannose-6-phosphate [cytosol]
   Genes: EGBHEG_05865 or EGBHEG_14190 or EGBHEG_15250 or EGBHEG_18270 or EGBHEG_26270 or EGBHEG_26280

105. D-mannose transport in via proton symport (rxn05611_c0)
   H+ [extracellular space] + D-Mannose [extracellular space] ⇌ H+ [cytosol] + D-Mannose [cytosol]
   Genes: EGBHEG_16225 or EGBHEG_24485

106. mannitol transport via PEP:Pyr PTS (rxn05617_c0)
   Phosphoenolpyruvate [cytosol] + D-Mannitol [extracellular space] → Pyruvate [cytosol] + D-mannitol-1-phosphate [cytosol]
   Genes: EGBHEG_00465 or EGBHEG_23860

107. manganese transport in via proton antiport (rxn05618_c0), EC 2.A.55.-.-
   2 H+ [cytosol] + Mn2+ [extracellular space] ⇌ Mn2+ [cytosol] + 2 H+ [extracellular space]
   Genes: EGBHEG_00740 or EGBHEG_11065 or EGBHEG_16750 or EGBHEG_17065

108. Na(+)-transporting ATPase (rxn05622_c0), EC 3.6.3.7, 7.2.2.1, 7.2.2.3
   H2O [cytosol] + ATP [cytosol] + Na+ [cytosol] → Phosphate [cytosol] + H+ [cytosol] + ADP [cytosol] + Na+ [extracellular space]
   Genes: EGBHEG_06090 or EGBHEG_10170 or EGBHEG_10420 or EGBHEG_11595 or EGBHEG_18670 or EGBHEG_21475 or EGBHEG_23630 or EGBHEG_24755 or EGBHEG_24765

109. propionate transp or t in via proton symp or t (rxn05634_c0), EC 2.A.20.-.-
   H+ [extracellular space] + Propionate [extracellular space] ⇌ H+ [cytosol] + Propionate [cytosol]
   Genes: EGBHEG_08930 or EGBHEG_14890

110. Na+/Propionate symporter (periplasm) (rxn09171_c0)
   Na+ [extracellular space] + Propionate [extracellular space] ⇌ Propionate [cytosol] + Na+ [cytosol]
   Genes: EGBHEG_08930 or EGBHEG_14890

111. diphosphate transport in via ABC system (rxn05635_c0)
   H2O [cytosol] + ATP [cytosol] + PPi [extracellular space] → PPi [cytosol] + Phosphate [cytosol] + H+ [cytosol] + ADP [cytosol]
   Genes: EGBHEG_11595

112. riboflavin transport in via proton symport (rxn05645_c0)
   H+ [extracellular space] + Riboflavin [extracellular space] → H+ [cytosol] + Riboflavin [cytosol]
   Genes: EGBHEG_01975